Path2Models BMID000000140572: Amino sugar and nucleotide sugar metabolism
Organism: Dehalogenimonas lykanthroporepellens (strain ATCC BAA-1523 / JCM 15061 / BL-DC-9)
14 reactions and 11 genes.
The model assigns no subsystems; reactions are grouped by the KEGG pathway of their KEGG reaction, so a group may be only a fragment of its pathway. Arrows are two-way because the pipeline did not curate directions.

reaction | equation | compartment | EC | gene rule | PMID
alpha-D-Glucose 6-phosphate ketol-isomerase | beta-D-fructofuranose 6-phosphate(2-) ⇌ alpha-D-glucose 6-phosphate(2-) | intracellular | 5.3.1.9 | Dehly_1064 | -
ATP:alpha-D-glucose 6-phosphotransferase | H(+) + alpha-D-glucose 6-phosphate(2-) + ADP ⇌ ATP + alpha-D-glucose | intracellular | 2.7.1.1, 2.7.1.2 | Dehly_1365 | -
Polyphosphate:D-glucose 6-phosphotransferase | an oligophosphate + alpha-D-glucose ⇌ an oligophosphate + alpha-D-glucose 6-phosphate(2-) | intracellular | 2.7.1.63 | Dehly_1365 | -
alpha-D-Glucose 1-phosphate 1,6-phosphomutase | alpha-D-glucose 6-phosphate(2-) ⇌ alpha-D-glucose 1-phosphate(2-) | intracellular | 5.4.2.10, 5.4.2.2, 5.4.2.5, 5.4.2.6, 5.4.2.8 | MetaCyc_GH8P_1099_MONOMER | -
UTP:alpha-D-glucose-1-phosphate uridylyltransferase | H(+) + diphosphate(3-) + UDP-D-glucose(2-) ⇌ H(+) + UTP (3-) + alpha-D-glucose 1-phosphate(2-) | intracellular | 2.7.7.9 | Dehly_1366 | -
ATP:alpha-D-glucose-1-phosphate adenylyltransferase | H(+) + ATP + alpha-D-glucose 1-phosphate(2-) ⇌ diphosphate(3-) + ADP-D-glucose | intracellular | 2.7.7.27 | Dehly_0958 | -
GTP:alpha-D-mannose-1-phosphate guanylyltransferase | H(+) + GTP + alpha-D-mannose 1-phosphate(2-) ⇌ diphosphate(3-) + GDP-alpha-D-mannose | intracellular | 2.7.7.13 | Dehly_1003 or MetaCyc_GH8P_1038_MONOMER | -
GDP:D-mannose-1-phosphate guanylyltransferase | H(+) + GDP-alpha-D-mannose + phosphate ⇌ H(+) + GDP(2-) + alpha-D-mannose 1-phosphate(2-) | intracellular | 2.7.7.22 | Dehly_1003 | -
D-mannose 6-phosphate 1,6-phosphomutase | alpha-D-mannose 1-phosphate(2-) ⇌ D-mannopyranose 6-phosphate(2-) | intracellular | 5.4.2.8 | MetaCyc_GH8P_1099_MONOMER | -
D-mannose-6-phosphate aldose-ketose-isomerase | beta-D-fructofuranose 6-phosphate(2-) ⇌ D-mannopyranose 6-phosphate(2-) | intracellular | 5.3.1.8 | Dehly_1064 or MetaCyc_GH8P_1100_MONOMER | -
UTP:N-acetyl-alpha-D-glucosamine-1-phosphate uridylyltransferase | H(+) + diphosphate(3-) + UDP-N-acetyl-alpha-D-glucosamine(2-) ⇌ H(+) + UTP (3-) + N-acetyl-alpha-D-glucosamine 1-phosphate(2-) | intracellular | 2.7.7.23 | Dehly_0583 | -
Acetyl-CoA:D-glucosamine-1-phosphate N-acetyltransferase | H(+) + CoA + N-acetyl-alpha-D-glucosamine 1-phosphate(2-) ⇌ acetyl-CoA(4-) + alpha-D-glucosamine 1-phosphate(1-) | intracellular | 2.3.1.157 | Dehly_0583 | -
L-glutamine:D-fructose-6-phosphate isomerase (deaminating) | L-glutamine zwitterion + beta-D-fructofuranose 6-phosphate(2-) ⇌ 2-ammonio-2-deoxy-D-glucopyranose 6-phosphate(1-) + L-glutamate | intracellular | 2.6.1.16 | Dehly_0585 or MetaCyc_GH8P_603_MONOMER | -
D-glucosamine-6-phosphate aminohydrolase (ketol isomerizing) | H2O + 2-ammonio-2-deoxy-D-glucopyranose 6-phosphate(1-) ⇌ NH4(+) + beta-D-fructofuranose 6-phosphate(2-) | intracellular | 3.5.99.6 | Dehly_0585 | -